One subsystem of AGORA2 Escherichia coli P0304816 2, a genome-scale metabolic model of Escherichia coli P0304816 2, version 2.01: 15 reactions and 12 genes.

1. 4-hydroxy-tetrahydrodipicolinate synthase
   L-Aspartate 4-semialdehyde + Pyruvate <-> 4-hydroxy-tetrahydrodipicolinate + H2O + H+  (cytosol)
   Genes: 1116178.3.2993.peg

2. 4-hydroxy-tetrahydrodipicolinate reductase
   4-hydroxy-tetrahydrodipicolinate + H+ + NADH <-> H2O + NAD+ + 2,3,4,5-Tetrahydrodipicolinate  (cytosol)
   Genes: 1116178.3.398.peg

3. tetrahydrodipicolinate succinylase, EC 2.3.1.117
   H2O + Succinyl-CoA + 2,3,4,5-Tetrahydrodipicolinate -> CoA + N-Succinyl-2-L-amino-6-oxoheptanedioate  (cytosol)
   Genes: 1116178.3.538.peg

4. succinyldiaminopimelate transaminase, EC 2.6.1.17
   2-Oxoglutarate + N-Succinyl-LL-2,6-diaminoheptanedioate <-> L-glutamate + N-Succinyl-2-L-amino-6-oxoheptanedioate  (cytosol)
   Genes: 1116178.3.3985_8.peg

5. 5-aminopentanoate:2-oxoglutarate aminotransferase, EC 2.6.1.48
   5-Aminopentanoate + 2-Oxoglutarate <-> L-glutamate + 5-Oxopentanoate  (cytosol)

6. glutarate-semialdehyde:NAD+ oxidoreductase, EC 1.2.1.20
   H2O + NAD+ + 5-Oxopentanoate <-> Glutarate + 2 H+ + NADH  (cytosol)

7. glutaryl-CoA synthetase, EC 6.2.1.6
   ATP + CoA + Glutarate -> ADP + glutaryl-CoA(5-) + phosphate  (cytosol)

8. N-acetyl-L,L-diaminopimelate deacetylase, EC 3.5.1.47
   H2O + N6-Acetyl-LL-2,6-diaminoheptanedioate <-> LL-2,6-Diaminoheptanedioate + Acetate  (cytosol)
   Genes: 1116178.3.4468_17.peg

9. diaminopimelate epimerase, EC 5.1.1.7
   LL-2,6-Diaminoheptanedioate <-> meso-2,6-Diaminoheptanedioate  (cytosol)
   Genes: ECP03048162_RS22925

10. diaminopimelate decarboxylase, EC 4.1.1.20
   meso-2,6-Diaminoheptanedioate + H+ -> CO2 + L-lysine  (cytosol)
   Genes: 1116178.3.2695_21.peg or 1116178.3.4483_22.peg

11. Lysine 2,3-aminomutase (EC 5.4.3.2)
   L-lysine <-> (3S)-3,6-Diaminohexanoate  (cytosol)
   Genes: ECP03048162_RS24720

12. lysine decarboxylase, EC 4.1.1.18
   H+ + L-lysine -> 1,5-Diaminopentane + CO2  (cytosol)
   Genes: ECP03048162_RS24620 or ECP03048162_RS02945

13. Cadaverine aminotranferase
   1,5-Diaminopentane + 2-Oxoglutarate -> L-glutamate + H2O + H+ + Piperideine  (cytosol)

14. Piperideine dehydrogenase, EC 1.5.1
   2 H2O + NAD+ + Piperideine -> 5-Aminopentanoate + H+ + NADH  (cytosol)

15. succinyl-diaminopimelate desuccinylase, EC 3.5.1.18
   H2O + N-Succinyl-LL-2,6-diaminoheptanedioate -> LL-2,6-Diaminoheptanedioate + Succinate  (cytosol)
   Genes: 1116178.3.2984.peg

Subsystem: Lysine metabolism